# Arginine and proline metabolism - Mesorhizobium sp. ANAO-SY3R2
KEGG pathway mess00330
Organism: Mesorhizobium sp. ANAO-SY3R2 (Prokaryotes > Bacteria > Alphaproteobacteria > Mesorhizobium)
Genes are placed on KEGG's reference pathway by orthology. The organism may not use every step.
Class: Metabolism > Amino acid metabolism

Proline biosynthesis, glutamate => proline (module M00015, complete in this genome)
1. L-Glutamate => L-Glutamyl 5-phosphate. ATP + L-Glutamate <=> ADP + L-Glutamyl 5-phosphate (R00239, EC 2.7.2.11). Catalysed by glutamate 5-kinase: proB (ABSY17_25580).
2. L-Glutamyl 5-phosphate => L-Glutamate 5-semialdehyde. L-Glutamate 5-semialdehyde + Orthophosphate + NADP+ <=> L-Glutamyl 5-phosphate + NADPH + H+ (R03313, EC 1.2.1.41). Catalysed by glutamate-5-semialdehyde dehydrogenase: ABSY17_25585.
3. L-Glutamate 5-semialdehyde <=> (S)-1-Pyrroline-5-carboxylate. L-Glutamate 5-semialdehyde <=> (S)-1-Pyrroline-5-carboxylate + H2O (R03314). Non-enzymatic.
4. (S)-1-Pyrroline-5-carboxylate <=> L-Proline. L-Proline + NADP+ <=> (S)-1-Pyrroline-5-carboxylate + NADPH + H+ (R01251, EC 1.5.1.2). Catalysed by pyrroline-5-carboxylate reductase: proC (ABSY17_19475).

Polyamine biosynthesis, arginine => ornithine => putrescine (module M00134, complete in this genome)
1. L-Arginine => L-Ornithine. L-Arginine + H2O <=> L-Ornithine + Urea (R00551, EC 3.5.3.1). Catalysed by arginase: rocF (ABSY17_02905).
2. L-Ornithine => Putrescine. L-Ornithine <=> Putrescine + CO2 (R00670, EC 4.1.1.17). Catalysed by ornithine decarboxylase: odc2 (ABSY17_07955), ABSY17_10105.

Proline degradation, proline => glutamate (module M00970, complete in this genome)
1. L-Proline => (S)-1-Pyrroline-5-carboxylate. L-Proline + Quinone <=> (S)-1-Pyrroline-5-carboxylate + Hydroquinone (R01253, EC 1.5.5.2). Catalysed by RHH-type transcriptional regulator, proline utilization regulon repressor / proline dehydrogenase / delta 1-pyrroline-5-carboxylate dehydrogenase: putA (ABSY17_11685).
2. (S)-1-Pyrroline-5-carboxylate <=> L-Glutamate 5-semialdehyde. L-Glutamate 5-semialdehyde <=> (S)-1-Pyrroline-5-carboxylate + H2O (R03314). Non-enzymatic.
3. L-Glutamate 5-semialdehyde => L-Glutamate. L-Glutamate 5-semialdehyde + NADP+ + H2O <=> L-Glutamate + NADPH + H+ (R13148, EC 1.2.1.88). Catalysed by RHH-type transcriptional regulator, proline utilization regulon repressor / proline dehydrogenase / delta 1-pyrroline-5-carboxylate dehydrogenase: putA.

Further reactions
  Agmatine => Putrescine. Agmatine + H2O <=> Putrescine + Urea (R01157, EC 3.5.3.11). Catalysed by agmatinase: speB (ABSY17_01235), speB (ABSY17_16275).
  N4-Acetylaminobutanal => 4-Acetamidobutanoate. N4-Acetylaminobutanal + NAD+ + H2O <=> 4-Acetamidobutanoate + NADH + H+ (R05050, EC 1.2.1.3). Catalysed by aldehyde dehydrogenase (NAD+): ABSY17_02055, ABSY17_03095, ABSY17_07050, ABSY17_07155, ABSY17_20525, ABSY17_22690.
  gamma-L-Glutamylputrescine => gamma-Glutamyl-gamma-aminobutyraldehyde. gamma-L-Glutamylputrescine + H2O + Oxygen <=> gamma-Glutamyl-gamma-aminobutyraldehyde + Ammonia + Hydrogen peroxide (R07415, EC 1.4.3.-). Catalysed by gamma-glutamylputrescine oxidase: ABSY17_19375.
  (S)-1-Pyrroline-5-carboxylate <=> L-Proline. L-Proline + NAD+ <=> (S)-1-Pyrroline-5-carboxylate + NADH + H+ (R01248, EC 1.5.1.2). Catalysed by pyrroline-5-carboxylate reductase: proC.
  4-Guanidinobutanamide => 4-Guanidinobutanoate. 4-Guanidinobutanamide + H2O <=> 4-Guanidinobutanoate + Ammonia (R03180, EC 3.5.1.4). Catalysed by amidase: ABSY17_07950, ABSY17_22280.
  L-Arginine => 5-Guanidino-2-oxopentanoate. L-Arginine + Pyruvate <=> 5-Guanidino-2-oxopentanoate + L-Alanine (R08197, EC 2.6.1.84). Catalysed by arginine:pyruvate transaminase: ABSY17_11315.
  4-Aminobutyraldehyde => 4-Aminobutanoate. 4-Aminobutyraldehyde + NADP+ + H2O <=> 4-Aminobutanoate + NADPH + H+ (R01986, EC 1.2.1.3). Catalysed by aldehyde dehydrogenase (NAD+): ABSY17_02055, ABSY17_03095, ABSY17_07050, ABSY17_07155, ABSY17_20525, ABSY17_22690.
  4-Aminobutyraldehyde => 4-Aminobutanoate. 4-Aminobutyraldehyde + NAD+ + H2O <=> 4-Aminobutanoate + NADH + H+ (R02549, EC 1.2.1.19, 1.2.1.3). Catalysed by aldehyde dehydrogenase (NAD+): ABSY17_02055, ABSY17_03095, ABSY17_07050, ABSY17_07155, ABSY17_20525, ABSY17_22690; aminobutyraldehyde dehydrogenase: ABSY17_07625.
  Putrescine => 4-Aminobutyraldehyde. Putrescine + Pyruvate <=> 4-Aminobutyraldehyde + L-Alanine (R08714, EC 2.6.1.113). Catalysed by putrescine---pyruvate transaminase: ABSY17_11550.
  Carboxyspermidine => Spermidine. Carboxyspermidine <=> Spermidine + CO2 (R09081, EC 4.1.1.96). Catalysed by carboxynorspermidine decarboxylase: nspC (ABSY17_02930).
  Spermidine => 4-Aminobutyraldehyde. Spermidine + Oxygen + H2O <=> 1,3-Diaminopropane + 4-Aminobutyraldehyde + Hydrogen peroxide (R01914, EC 1.5.99.6). Catalysed by spermidine dehydrogenase: ABSY17_04455.
  Spermidine => 4-Aminobutyraldehyde. Spermidine + Acceptor + H2O <=> 1,3-Diaminopropane + 4-Aminobutyraldehyde + Reduced acceptor (R01915, EC 1.5.99.6). Catalysed by spermidine dehydrogenase: ABSY17_04455.
  Creatinine <=> Creatine. Creatinine + H2O <=> Creatine (R01884, EC 3.5.2.10). Catalysed by creatinine amidohydrolase: ABSY17_00490, ABSY17_04415, ABSY17_11305.
  Creatinine => N-Methylhydantoin. Creatinine + H2O <=> N-Methylhydantoin + Ammonia (R02922, EC 3.5.4.21). Catalysed by cytosine/creatinine deaminase: ABSY17_04430, ABSY17_20495.
  N-Methylhydantoin <=> N-Carbamoylsarcosine. ATP + N-Methylhydantoin + 2 H2O <=> ADP + Orthophosphate + N-Carbamoylsarcosine (R03187, EC 3.5.2.14). Catalysed by N-methylhydantoinase A: ABSY17_02075, ABSY17_03975, ABSY17_13280, ABSY17_22705; N-methylhydantoinase B: ABSY17_02080, ABSY17_13275, ABSY17_22710.
  L-Glutamate 5-semialdehyde => L-Glutamate. L-Glutamate 5-semialdehyde + NAD+ + H2O <=> L-Glutamate + NADH + H+ (R00245, EC 1.2.1.88). Catalysed by RHH-type transcriptional regulator, proline utilization regulon repressor / proline dehydrogenase / delta 1-pyrroline-5-carboxylate dehydrogenase: putA.
  (S)-1-Pyrroline-5-carboxylate => L-Glutamate. (S)-1-Pyrroline-5-carboxylate + NAD+ + 2 H2O <=> L-Glutamate + NADH + H+ (R00707, EC 1.2.1.88). Catalysed by RHH-type transcriptional regulator, proline utilization regulon repressor / proline dehydrogenase / delta 1-pyrroline-5-carboxylate dehydrogenase: putA.
  L-1-Pyrroline-3-hydroxy-5-carboxylate => Hydroxyproline. Hydroxyproline + NAD+ <=> L-1-Pyrroline-3-hydroxy-5-carboxylate + NADH + H+ (R03291, EC 1.5.1.2). Catalysed by pyrroline-5-carboxylate reductase: proC.
  L-1-Pyrroline-3-hydroxy-5-carboxylate => Hydroxyproline. Hydroxyproline + NADP+ <=> L-1-Pyrroline-3-hydroxy-5-carboxylate + NADPH + H+ (R03293, EC 1.5.1.2). Catalysed by pyrroline-5-carboxylate reductase: proC.
  L-4-Hydroxyglutamate semialdehyde => L-erythro-4-Hydroxyglutamate. L-erythro-4-Hydroxyglutamate + NADH + H+ <=> L-4-Hydroxyglutamate semialdehyde + NAD+ + H2O (R05051, EC 1.2.1.88). Catalysed by RHH-type transcriptional regulator, proline utilization regulon repressor / proline dehydrogenase / delta 1-pyrroline-5-carboxylate dehydrogenase: putA.
  L-erythro-4-Hydroxyglutamate => (4R)-4-Hydroxy-2-oxoglutarate. L-erythro-4-Hydroxyglutamate + 2-Oxoglutarate <=> (4R)-4-Hydroxy-2-oxoglutarate + L-Glutamate (R05052, EC 2.6.1.1). Catalysed by aspartate aminotransferase: ABSY17_09355.
  L-erythro-4-Hydroxyglutamate => (4R)-4-Hydroxy-2-oxoglutarate. D-Aspartate + (4R)-4-Hydroxy-2-oxoglutarate <=> Oxaloacetate + L-erythro-4-Hydroxyglutamate (R05053, EC 2.6.1.21). Catalysed by D-alanine transaminase: ABSY17_02180, ABSY17_02855, ABSY17_03460, ABSY17_12750.
  L-1-Pyrroline-3-hydroxy-5-carboxylate => L-erythro-4-Hydroxyglutamate. L-1-Pyrroline-3-hydroxy-5-carboxylate + NAD+ + 2 H2O <=> L-erythro-4-Hydroxyglutamate + NADH + H+ (R04444, EC 1.2.1.88). Catalysed by RHH-type transcriptional regulator, proline utilization regulon repressor / proline dehydrogenase / delta 1-pyrroline-5-carboxylate dehydrogenase: putA.
  L-1-Pyrroline-3-hydroxy-5-carboxylate => L-erythro-4-Hydroxyglutamate. L-1-Pyrroline-3-hydroxy-5-carboxylate + NADP+ + 2 H2O <=> L-erythro-4-Hydroxyglutamate + NADPH + H+ (R04445, EC 1.2.1.88). Catalysed by RHH-type transcriptional regulator, proline utilization regulon repressor / proline dehydrogenase / delta 1-pyrroline-5-carboxylate dehydrogenase: putA.
  L-Ornithine <=> L-Proline. L-Ornithine <=> L-Proline + Ammonia (R00671, EC 4.3.1.12). Catalysed by ornithine cyclodeaminase: ABSY17_02900.
  Peptide => L-Proline. Peptide + H2O <=> L-Proline + Peptide (R00135, EC 3.4.11.5). Catalysed by proline iminopeptidase: pip (ABSY17_17675).
  trans-3-Hydroxy-L-proline => 1-Pyrroline-2-carboxylate. trans-3-Hydroxy-L-proline <=> 1-Pyrroline-2-carboxylate + H2O (R04374, EC 4.2.1.77). Catalysed by trans-L-3-hydroxyproline dehydratase: ABSY17_03030.
  Carboxynorspermidine => Norspermidine. Carboxynorspermidine <=> Norspermidine + CO2 (R09082, EC 4.1.1.96). Catalysed by carboxynorspermidine decarboxylase: nspC.
  cis-3-Hydroxy-L-proline => 1-Pyrroline-2-carboxylate. cis-3-Hydroxy-L-proline <=> 1-Pyrroline-2-carboxylate + H2O (R11625, EC 4.2.1.171). Catalysed by cis-L-3-hydroxyproline dehydratase: ABSY17_02495.

Other genes on the map
  speB (ABSY17_22610): (GenBank) agmatinase [K18459; EC 3.5.3.17]

Modules complete in this genome
  Polyamine biosynthesis, arginine => ornithine => putrescine (M00134)
  Proline biosynthesis, glutamate => proline (M00015)
  Proline degradation, proline => glutamate (M00970)
